Pathway: 2-Oxocarboxylic acid metabolism - Gemmatirosa kalamazoonensis
KEGG pathway gba01210
Organism: Gemmatirosa kalamazoonensis (Prokaryotes > Bacteria > Gemmatimonadota > Gemmatirosa)
Genes are placed on KEGG's reference pathway by orthology. The organism may not use every step.
Class: Pathway map

## Valine/isoleucine biosynthesis, pyruvate => valine / 2-oxobutanoate => isoleucine (module M00019, complete in this genome)
1. Pyruvate => (S)-2-Acetolactate. (S)-2-Acetolactate + CO2 <=> 2 Pyruvate (R00226, EC 2.2.1.6). Catalysed by acetolactate synthase I/II/III large subunit: J421_4799; acetolactate synthase I/III small subunit: J421_4800.
2. (S)-2-Acetolactate <=> 3-Hydroxy-3-methyl-2-oxobutanoic acid (R05071, EC 1.1.1.86). Catalysed by ketol-acid reductoisomerase: J421_4801.
3. 3-Hydroxy-3-methyl-2-oxobutanoic acid => (R)-2,3-Dihydroxy-3-methylbutanoate. (R)-2,3-Dihydroxy-3-methylbutanoate + NADP+ <=> 3-Hydroxy-3-methyl-2-oxobutanoic acid + NADPH + H+ (R04440, EC 1.1.1.86). Catalysed by ketol-acid reductoisomerase: J421_4801.
Alternative to steps 2-3: (S)-2-Acetolactate => (R)-2,3-Dihydroxy-3-methylbutanoate. (R)-2,3-Dihydroxy-3-methylbutanoate + NADP+ <=> (S)-2-Acetolactate + NADPH + H+ (R04439, EC 1.1.1.86). Catalysed by ketol-acid reductoisomerase: J421_4801.
4. (R)-2,3-Dihydroxy-3-methylbutanoate => 3-Methyl-2-oxobutanoic acid. (R)-2,3-Dihydroxy-3-methylbutanoate <=> 3-Methyl-2-oxobutanoic acid + H2O (R04441, EC 4.2.1.9). Catalysed by dihydroxy-acid dehydratase: J421_4798.
5. 3-Methyl-2-oxobutanoic acid <=> L-Valine. L-Valine + 2-Oxoglutarate <=> 3-Methyl-2-oxobutanoic acid + L-Glutamate (R01214, EC 2.6.1.42). Catalysed by branched-chain amino acid aminotransferase: J421_1321, J421_4802.
6. New starting compound: 2-Oxobutanoate => (S)-2-Aceto-2-hydroxybutanoate. Pyruvate + 2-Oxobutanoate <=> (S)-2-Aceto-2-hydroxybutanoate + CO2 (R08648, EC 2.2.1.6). Catalysed by acetolactate synthase I/II/III large subunit: J421_4799; acetolactate synthase I/III small subunit: J421_4800.
7. (S)-2-Aceto-2-hydroxybutanoate <=> (R)-3-Hydroxy-3-methyl-2-oxopentanoate (R05069, EC 1.1.1.86). Catalysed by ketol-acid reductoisomerase: J421_4801.
8. (R)-3-Hydroxy-3-methyl-2-oxopentanoate => (R)-2,3-Dihydroxy-3-methylpentanoate. (R)-2,3-Dihydroxy-3-methylpentanoate + NADP+ <=> (R)-3-Hydroxy-3-methyl-2-oxopentanoate + NADPH + H+ (R05068, EC 1.1.1.86). Catalysed by ketol-acid reductoisomerase: J421_4801.
9. (R)-2,3-Dihydroxy-3-methylpentanoate => (S)-3-Methyl-2-oxopentanoic acid. (R)-2,3-Dihydroxy-3-methylpentanoate <=> (S)-3-Methyl-2-oxopentanoic acid + H2O (R05070, EC 4.2.1.9). Catalysed by dihydroxy-acid dehydratase: J421_4798.
10. (S)-3-Methyl-2-oxopentanoic acid <=> L-Isoleucine. L-Isoleucine + 2-Oxoglutarate <=> (S)-3-Methyl-2-oxopentanoic acid + L-Glutamate (R02199, EC 2.6.1.42). Catalysed by branched-chain amino acid aminotransferase: J421_1321, J421_4802.

## Ornithine biosynthesis, glutamate => ornithine (module M00028, complete in this genome)
1. L-Glutamate => N-Acetyl-L-glutamate. Acetyl-CoA + L-Glutamate <=> CoA + N-Acetyl-L-glutamate (R00259, EC 2.3.1.1). Catalysed by amino-acid N-acetyltransferase: J421_1041, J421_1331; glutamate N-acetyltransferase / amino-acid N-acetyltransferase: J421_2214.
2. N-Acetyl-L-glutamate => N-Acetyl-L-glutamate 5-phosphate. ATP + N-Acetyl-L-glutamate <=> ADP + N-Acetyl-L-glutamate 5-phosphate (R02649, EC 2.7.2.8). Catalysed by acetylglutamate kinase: J421_1329.
3. N-Acetyl-L-glutamate 5-phosphate => N-Acetyl-L-glutamate 5-semialdehyde. N-Acetyl-L-glutamate 5-semialdehyde + Orthophosphate + NADP+ <=> N-Acetyl-L-glutamate 5-phosphate + NADPH + H+ (R03443, EC 1.2.1.38). Catalysed by N-acetyl-gamma-glutamyl-phosphate reductase: J421_1328.
4. N-Acetyl-L-glutamate 5-semialdehyde => N-Acetylornithine. N-Acetylornithine + 2-Oxoglutarate <=> N-Acetyl-L-glutamate 5-semialdehyde + L-Glutamate (R02283, EC 2.6.1.11). Catalysed by acetylornithine/N-succinyldiaminopimelate aminotransferase: J421_1330.
5. N-Acetylornithine => L-Ornithine. N-Acetylornithine + H2O <=> Acetate + L-Ornithine (R00669, EC 3.5.1.16). Catalysed by acetylornithine deacetylase: J421_2374, J421_3428. Alternatively: N-Acetylornithine + L-Glutamate <=> L-Ornithine + N-Acetyl-L-glutamate (R02282, EC 2.3.1.35). Catalysed by glutamate N-acetyltransferase / amino-acid N-acetyltransferase: J421_2214.

## Citrate cycle, first carbon oxidation, oxaloacetate => 2-oxoglutarate (module M00010, complete in this genome)
1. Oxaloacetate + Acetyl-CoA => Citrate. Citrate + CoA <=> Acetyl-CoA + H2O + Oxaloacetate (R00351, EC 2.3.3.1). Catalysed by citrate synthase: J421_0671, J421_0672, J421_2504.
2. Citrate => Isocitrate. Citrate <=> cis-Aconitate + H2O (R01325, EC 4.2.1.3). Catalysed by aconitate hydratase A / 2-methylisocitrate dehydratase: J421_4230. Then: Isocitrate <=> cis-Aconitate + H2O (R01900, EC 4.2.1.3). Catalysed by aconitate hydratase A / 2-methylisocitrate dehydratase: J421_4230. Alternatively: Citrate <=> Isocitrate (R01324, EC 4.2.1.3). Catalysed by aconitate hydratase A / 2-methylisocitrate dehydratase: J421_4230.
3. Isocitrate => 2-Oxoglutarate. Isocitrate + NAD+ <=> 2-Oxoglutarate + CO2 + NADH + H+ (R00709, EC 1.1.1.41). Catalysed by isocitrate dehydrogenase (NAD+): J421_3937.

## Leucine biosynthesis, 2-oxoisovalerate => 2-oxoisocaproate (module M00432, complete in this genome)
1. 3-Methyl-2-oxobutanoic acid + Acetyl-CoA => alpha-Isopropylmalate. alpha-Isopropylmalate + CoA <=> Acetyl-CoA + 3-Methyl-2-oxobutanoic acid + H2O (R01213, EC 2.3.3.13). Catalysed by 2-isopropylmalate synthase: J421_4809.
2. alpha-Isopropylmalate => (2R,3S)-3-Isopropylmalate. alpha-Isopropylmalate <=> 2-Isopropylmaleate + H2O (R03968, EC 4.2.1.33). Catalysed by 3-isopropylmalate/(R)-2-methylmalate dehydratase large subunit: J421_4808; 3-isopropylmalate/(R)-2-methylmalate dehydratase small subunit: J421_4807. Then: (2R,3S)-3-Isopropylmalate <=> 2-Isopropylmaleate + H2O (R04001, EC 4.2.1.33). Catalysed by 3-isopropylmalate/(R)-2-methylmalate dehydratase large subunit: J421_4808; 3-isopropylmalate/(R)-2-methylmalate dehydratase small subunit: J421_4807.
3. (2R,3S)-3-Isopropylmalate => 4-Methyl-2-oxopentanoate. (2R,3S)-3-Isopropylmalate + NAD+ <=> (2S)-2-Isopropyl-3-oxosuccinate + NADH + H+ (R04426, EC 1.1.1.85). Catalysed by 3-isopropylmalate dehydrogenase: J421_4806. Then: 4-Methyl-2-oxopentanoate + CO2 <=> (2S)-2-Isopropyl-3-oxosuccinate (R01652). Non-enzymatic.

## Pyruvate oxidation, pyruvate => acetyl-CoA (module M00307, complete in this genome)
1. Pyruvate + Thiamin diphosphate => 2-(alpha-Hydroxyethyl)thiamine diphosphate. Pyruvate + Thiamin diphosphate <=> 2-(alpha-Hydroxyethyl)thiamine diphosphate + CO2 (R00014, EC 1.2.4.1, 2.2.1.6). Catalysed by pyruvate dehydrogenase E1 component subunit alpha: J421_2668; pyruvate dehydrogenase E1 component subunit beta: J421_2667; acetolactate synthase I/II/III large subunit: J421_4799; acetolactate synthase I/III small subunit: J421_4800.
2. 2-(alpha-Hydroxyethyl)thiamine diphosphate + Enzyme N6-(lipoyl)lysine <=> [Dihydrolipoyllysine-residue acetyltransferase] S-acetyldihydrolipoyllysine + Thiamin diphosphate (R03270, EC 1.2.4.1). Catalysed by pyruvate dehydrogenase E1 component subunit alpha: J421_2668; pyruvate dehydrogenase E1 component subunit beta: J421_2667.
3. [Dihydrolipoyllysine-residue acetyltransferase] S-acetyldihydrolipoyllysine => Acetyl-CoA + Enzyme N6-(dihydrolipoyl)lysine. Acetyl-CoA + Enzyme N6-(dihydrolipoyl)lysine <=> CoA + [Dihydrolipoyllysine-residue acetyltransferase] S-acetyldihydrolipoyllysine (R02569, EC 2.3.1.12). Catalysed by pyruvate dehydrogenase E2 component (dihydrolipoyllysine-residue acetyltransferase): J421_2666, J421_3595.
Alternative to steps 1-3: Pyruvate => Acetyl-CoA. Pyruvate + CoA + NAD+ <=> Acetyl-CoA + CO2 + NADH + H+ (R00209, EC 1.2.1.104). Catalysed by pyruvate dehydrogenase E1 component subunit alpha: J421_2668; pyruvate dehydrogenase E1 component subunit beta: J421_2667; dihydrolipoyl dehydrogenase: J421_2383, J421_2662; pyruvate dehydrogenase E2 component (dihydrolipoyllysine-residue acetyltransferase): J421_2666, J421_3595. Alternatively: 2 Reduced ferredoxin + Acetyl-CoA + CO2 + 2 H+ <=> 2 Oxidized ferredoxin + Pyruvate + CoA (R01196, EC 1.2.7.1, 1.2.7.11). Catalysed by 2-oxoglutarate/2-oxoacid ferredoxin oxidoreductase subunit alpha: J421_1490, J421_5087; 2-oxoglutarate/2-oxoacid ferredoxin oxidoreductase subunit beta: J421_1489, J421_5086; pyruvate-ferredoxin/flavodoxin oxidoreductase: J421_5083. Alternatively: Pyruvate + CoA + Oxidized flavodoxin <=> Acetyl-CoA + CO2 + Reduced flavodoxin (R10866, EC 1.2.8.1). Catalysed by pyruvate-ferredoxin/flavodoxin oxidoreductase: J421_5083.
4. Enzyme N6-(dihydrolipoyl)lysine => Enzyme N6-(lipoyl)lysine. Enzyme N6-(dihydrolipoyl)lysine + NAD+ <=> Enzyme N6-(lipoyl)lysine + NADH + H+ (R07618, EC 1.8.1.4). Catalysed by dihydrolipoyl dehydrogenase: J421_2383, J421_2662.

## Isoleucine biosynthesis, pyruvate => 2-oxobutanoate (module M00535, partly present)
1. Pyruvate => (R)-2-Methylmalate. Reaction R07399. No gene is listed for this step.
2. (R)-2-Methylmalate => 2-Methylmaleate. (R)-2-Methylmalate <=> 2-Methylmaleate + H2O (R03896, EC 4.2.1.35). Catalysed by 3-isopropylmalate/(R)-2-methylmalate dehydratase large subunit: J421_4808; 3-isopropylmalate/(R)-2-methylmalate dehydratase small subunit: J421_4807.
3. 2-Methylmaleate => D-erythro-3-Methylmalate. 2-Methylmaleate + H2O <=> D-erythro-3-Methylmalate (R03898, EC 4.2.1.35). Catalysed by 3-isopropylmalate/(R)-2-methylmalate dehydratase large subunit: J421_4808; 3-isopropylmalate/(R)-2-methylmalate dehydratase small subunit: J421_4807.
4. D-erythro-3-Methylmalate => 2-Oxobutanoate. 2-Oxobutanoate + CO2 + NADH + H+ <=> D-erythro-3-Methylmalate + NAD+ (R00994, EC 1.1.1.85). Catalysed by 3-isopropylmalate dehydrogenase: J421_4806.

## Further reactions
L-Aspartate => 4-Phospho-L-aspartate. ATP + L-Aspartate <=> ADP + 4-Phospho-L-aspartate (R00480, EC 2.7.2.4). Catalysed by aspartate kinase: J421_3426.
4-Phospho-L-aspartate => L-Aspartate 4-semialdehyde. L-Aspartate 4-semialdehyde + Orthophosphate + NADP+ <=> 4-Phospho-L-aspartate + NADPH + H+ (R02291, EC 1.2.1.11). Catalysed by aspartate-semialdehyde dehydrogenase: J421_3427.
Links 2-Oxoglutarate + L-Phenylalanine and L-Glutamate + Phenylpyruvate. L-Phenylalanine + 2-Oxoglutarate <=> Phenylpyruvate + L-Glutamate (R00694, EC 2.6.1.1). Catalysed by aspartate aminotransferase: J421_0324, J421_1535.
Links 2-Oxoglutarate + L-Tyrosine and L-Glutamate + 3-(4-Hydroxyphenyl)pyruvate. L-Tyrosine + 2-Oxoglutarate <=> 3-(4-Hydroxyphenyl)pyruvate + L-Glutamate (R00734, EC 2.6.1.1). Catalysed by aspartate aminotransferase: J421_0324, J421_1535.
2-Oxoglutarate => Succinyl-CoA. 2 Reduced ferredoxin + Succinyl-CoA + CO2 + 2 H+ <=> 2 Oxidized ferredoxin + 2-Oxoglutarate + CoA (R01197, EC 1.2.7.11, 1.2.7.3). Catalysed by 2-oxoglutarate/2-oxoacid ferredoxin oxidoreductase subunit alpha: J421_1490, J421_5087; 2-oxoglutarate/2-oxoacid ferredoxin oxidoreductase subunit beta: J421_1489, J421_5086.
2-Oxoglutarate => Succinyl-CoA. 2-Oxoglutarate + CoA + NAD+ <=> Succinyl-CoA + CO2 + NADH + H+ (R08549, EC 1.2.1.105). Catalysed by 2-oxoglutarate dehydrogenase E1 component: J421_0066; dihydrolipoyl dehydrogenase: J421_2383, J421_2662; 2-oxoglutarate dehydrogenase E2 component (dihydrolipoamide succinyltransferase): J421_2389.
2-Oxoadipate => Glutaryl-CoA. 2-Oxoadipate + CoA + NAD+ <=> Glutaryl-CoA + CO2 + NADH + H+ (R01933, EC 1.2.1.-). Catalysed by dihydrolipoyl dehydrogenase: J421_2383, J421_2662; 2-oxoglutarate dehydrogenase E2 component (dihydrolipoamide succinyltransferase): J421_2389.
3-Methyl-2-oxobutanoic acid => 2-Methylpropanoyl-CoA. 3-Methyl-2-oxobutanoic acid + CoA + NAD+ <=> 2-Methylpropanoyl-CoA + CO2 + NADH + H+ (R01210, EC 1.2.1.25). Catalysed by dihydrolipoyl dehydrogenase: J421_2383, J421_2662; 2-oxoisovalerate dehydrogenase E1 component: J421_3713, J421_4471.
2-Oxobutanoate <=> (S)-2-Aminobutanoate. (S)-2-Aminobutanoate + 2-Oxoglutarate <=> 2-Oxobutanoate + L-Glutamate (R10991, EC 2.6.1.42). Catalysed by branched-chain amino acid aminotransferase: J421_1321, J421_4802.
(S)-3-Methyl-2-oxopentanoic acid => (S)-2-Methylbutanoyl-CoA. (S)-3-Methyl-2-oxopentanoic acid + CoA + NAD+ <=> (S)-2-Methylbutanoyl-CoA + CO2 + NADH + H+ (R03171, EC 1.2.1.25). Catalysed by dihydrolipoyl dehydrogenase: J421_2383, J421_2662; 2-oxoisovalerate dehydrogenase E1 component: J421_3713, J421_4471.
Oxaloacetate <=> L-Aspartate. L-Aspartate + 2-Oxoglutarate <=> Oxaloacetate + L-Glutamate (R00355, EC 2.6.1.1). Catalysed by aspartate aminotransferase: J421_0324, J421_1535.
alpha-Isopropylmalate => (2R,3S)-3-Isopropylmalate. (2R,3S)-3-Isopropylmalate <=> alpha-Isopropylmalate (R10170, EC 4.2.1.33). Catalysed by 3-isopropylmalate/(R)-2-methylmalate dehydratase large subunit: J421_4808; 3-isopropylmalate/(R)-2-methylmalate dehydratase small subunit: J421_4807.
(2R,3S)-3-Isopropylmalate => 4-Methyl-2-oxopentanoate. (2R,3S)-3-Isopropylmalate + NAD+ <=> 4-Methyl-2-oxopentanoate + CO2 + NADH + H+ (R10052, EC 1.1.1.85). Catalysed by 3-isopropylmalate dehydrogenase: J421_4806.
4-Methyl-2-oxopentanoate <=> L-Leucine. L-Leucine + 2-Oxoglutarate <=> 4-Methyl-2-oxopentanoate + L-Glutamate (R01090, EC 2.6.1.42). Catalysed by branched-chain amino acid aminotransferase: J421_1321, J421_4802.
4-Methyl-2-oxopentanoate => 3-Methylbutanoyl-CoA. 4-Methyl-2-oxopentanoate + CoA + NAD+ <=> 3-Methylbutanoyl-CoA + CO2 + NADH + H+ (R01651, EC 1.2.1.25). Catalysed by dihydrolipoyl dehydrogenase: J421_2383, J421_2662; 2-oxoisovalerate dehydrogenase E1 component: J421_3713, J421_4471.
2-(2'-Methylthio)ethylmalic acid <=> 3-(2'-Methylthio)ethylmalic acid (R08620, EC 4.2.1.170). Catalysed by 3-isopropylmalate/(R)-2-methylmalate dehydratase large subunit: J421_4808.
Links 2-Oxo-5-methylthiopentanoic acid and Homomethionine. 2-Oxo-5-methylthiopentanoic acid + L-Amino acid <=> Homomethionine + 2-Oxo acid (R08622, EC 2.6.1.-). Catalysed by branched-chain amino acid aminotransferase: J421_1321, J421_4802.
2-(3'-Methylthio)propylmalic acid <=> 3-(3'-Methylthio)propylmalic acid (R08624, EC 4.2.1.170). Catalysed by 3-isopropylmalate/(R)-2-methylmalate dehydratase large subunit: J421_4808.
Links 2-Oxo-6-methylthiohexanoic acid and Dihomomethionine. 2-Oxo-6-methylthiohexanoic acid + L-Amino acid <=> Dihomomethionine + 2-Oxo acid (R08626, EC 2.6.1.-). Catalysed by branched-chain amino acid aminotransferase: J421_1321, J421_4802.
2-(4'-Methylthio)butylmalic acid <=> 3-(4'-Methylthio)butylmalic acid (R08628, EC 4.2.1.170). Catalysed by 3-isopropylmalate/(R)-2-methylmalate dehydratase large subunit: J421_4808.
2-(5'-Methylthio)pentylmalic acid <=> 3-(5'-Methylthio)pentylmalic acid (R08634, EC 4.2.1.170). Catalysed by 3-isopropylmalate/(R)-2-methylmalate dehydratase large subunit: J421_4808.
2-(6'-Methylthio)hexylmalic acid <=> 3-(6'-Methylthio)hexylmalic acid (R08641, EC 4.2.1.170). Catalysed by 3-isopropylmalate/(R)-2-methylmalate dehydratase large subunit: J421_4808.
2-(7'-Methylthio)heptylmalic acid <=> 3-(7'-Methylthio)heptylmalic acid (R08645, EC 4.2.1.170). Catalysed by 3-isopropylmalate/(R)-2-methylmalate dehydratase large subunit: J421_4808.

## Modules complete in this genome
Valine/isoleucine biosynthesis, pyruvate => valine / 2-oxobutanoate => isoleucine (M00019)
Ornithine biosynthesis, glutamate => ornithine (M00028)
Citrate cycle, first carbon oxidation, oxaloacetate => 2-oxoglutarate (M00010)
Leucine biosynthesis, 2-oxoisovalerate => 2-oxoisocaproate (M00432)
Pyruvate oxidation, pyruvate => acetyl-CoA (M00307)
